Citrate cycle (TCA cycle) in Gardnerella vaginalis
Subsystem of 2702.153 (emmamglass/bacterialvaginosis_interactions), a genome-scale metabolic model of Gardnerella vaginalis. It holds 3 reactions and 4 genes.
The model file names no subsystems; reactions are grouped by the subsystem or pathway that their identifiers have in BiGG, VMH, KEGG or MetaCyc, so a group may be only a fragment of its pathway.
The model names genes by KEGG entries, such as gva:HMPREF0424_0867. These are probably homologs, not this organism's own genes.

reaction | equation | compartment | EC | gene rule | PMID
Complex_II | Succinate + Q <=> Fumarate + QH2 | cytosol | 1.3.5.1 | gva:HMPREF0424_0867 or gva:HMPREF0424_0636 | -
Fumarate Hydratase | L-Malate <=> H2O + Fumarate | cytosol | 4.2.1.2 | ccv:CCV52592_0433 | -
Malate Dehydrogenase (Nad) | L-Malate + NAD <=> NADH + Oxaloacetate + H+ | cytosol | 1.1.1.299, 1.1.1.37 | gva:HMPREF0424_0584 | -

Genes: gva:HMPREF0424_0867, gva:HMPREF0424_0636, gva:HMPREF0424_0584, ccv:CCV52592_0433